# Biosynthesis of secondary metabolites - Chloroflexus aggregans (part 1 of 3)
KEGG pathway cag01110
Organism: Chloroflexus aggregans (Prokaryotes > Bacteria > Chloroflexota > Chloroflexus)
Genes are placed on KEGG's reference pathway by orthology. The organism may not use every step.
Class: Pathway map

Histidine biosynthesis, PRPP => histidine (module M00026, complete in this genome):
Step 1: 5-Phospho-alpha-D-ribose 1-diphosphate <=> 1-(5-Phospho-D-ribosyl)-ATP. 1-(5-Phospho-D-ribosyl)-ATP + Diphosphate <=> ATP + 5-Phospho-alpha-D-ribose 1-diphosphate (R01071, EC 2.4.2.17). Catalysed by ATP phosphoribosyltransferase: Cagg_2185.
Step 2: 1-(5-Phospho-D-ribosyl)-ATP <=> Phosphoribosyl-AMP. 1-(5-Phospho-D-ribosyl)-ATP + H2O <=> Phosphoribosyl-AMP + Diphosphate (R04035, EC 3.6.1.31). Catalysed by phosphoribosyl-AMP cyclohydrolase / phosphoribosyl-ATP pyrophosphohydrolase: Cagg_2676.
Step 3: Phosphoribosyl-AMP <=> 5-(5-Phospho-D-ribosylaminoformimino)-1-(5-phosphoribosyl)-imidazole-4-carboxamide. Phosphoribosyl-AMP + H2O <=> 5-(5-Phospho-D-ribosylaminoformimino)-1-(5-phosphoribosyl)-imidazole-4-carboxamide (R04037, EC 3.5.4.19). Catalysed by phosphoribosyl-AMP cyclohydrolase / phosphoribosyl-ATP pyrophosphohydrolase: Cagg_2676.
Step 4: 5-(5-Phospho-D-ribosylaminoformimino)-1-(5-phosphoribosyl)-imidazole-4-carboxamide <=> N-(5'-Phospho-D-1'-ribulosylformimino)-5-amino-1-(5''-phospho-D-ribosyl)-4-imidazolecarboxamide (R04640, EC 5.3.1.16). Catalysed by phosphoribosylformimino-5-aminoimidazole carboxamide ribotide isomerase: Cagg_3587.
Step 5: N-(5'-Phospho-D-1'-ribulosylformimino)-5-amino-1-(5''-phospho-D-ribosyl)-4-imidazolecarboxamide <=> D-erythro-1-(Imidazol-4-yl)glycerol 3-phosphate. N-(5'-Phospho-D-1'-ribulosylformimino)-5-amino-1-(5''-phospho-D-ribosyl)-4-imidazolecarboxamide + L-Glutamine <=> D-erythro-1-(Imidazol-4-yl)glycerol 3-phosphate + 1-(5'-Phosphoribosyl)-5-amino-4-imidazolecarboxamide + L-Glutamate (R04558, EC 4.3.2.10). Catalysed by imidazole glycerol-phosphate synthase subunit HisF: Cagg_1886; imidazole glycerol-phosphate synthase subunit HisH: Cagg_3588.
Step 6: D-erythro-1-(Imidazol-4-yl)glycerol 3-phosphate <=> 3-(Imidazol-4-yl)-2-oxopropyl phosphate. D-erythro-1-(Imidazol-4-yl)glycerol 3-phosphate <=> 3-(Imidazol-4-yl)-2-oxopropyl phosphate + H2O (R03457, EC 4.2.1.19). Catalysed by imidazoleglycerol-phosphate dehydratase: Cagg_2584.
Step 7: 3-(Imidazol-4-yl)-2-oxopropyl phosphate <=> L-Histidinol phosphate. Reaction R03243. No gene is listed for this step.
Step 8: L-Histidinol phosphate <=> L-Histidinol. L-Histidinol phosphate + H2O <=> L-Histidinol + Orthophosphate (R03013, EC 3.1.3.15). Catalysed by histidinol-phosphatase: Cagg_2586.
Step 9: L-Histidinol <=> L-Histidinal. L-Histidinol + NAD+ <=> L-Histidinal + NADH + H+ (R03012, EC 1.1.1.23). Catalysed by histidinol dehydrogenase: Cagg_0934.
Step 10: L-Histidinal <=> L-Histidine. L-Histidinal + H2O + NAD+ <=> L-Histidine + NADH + H+ (R01163, EC 1.1.1.23). Catalysed by histidinol dehydrogenase: Cagg_0934.

Valine/isoleucine biosynthesis, pyruvate => valine / 2-oxobutanoate => isoleucine (module M00019, complete in this genome):
Step 1: Pyruvate <=> (S)-2-Acetolactate. (S)-2-Acetolactate + CO2 <=> 2 Pyruvate (R00226, EC 2.2.1.6). Catalysed by acetolactate synthase I/II/III large subunit: Cagg_1240; acetolactate synthase I/III small subunit: Cagg_1241.
Step 2: (S)-2-Acetolactate <=> 3-Hydroxy-3-methyl-2-oxobutanoic acid (R05071, EC 1.1.1.86). Catalysed by ketol-acid reductoisomerase: Cagg_1242.
Step 3: 3-Hydroxy-3-methyl-2-oxobutanoic acid <=> (R)-2,3-Dihydroxy-3-methylbutanoate. (R)-2,3-Dihydroxy-3-methylbutanoate + NADP+ <=> 3-Hydroxy-3-methyl-2-oxobutanoic acid + NADPH + H+ (R04440, EC 1.1.1.86). Catalysed by ketol-acid reductoisomerase: Cagg_1242.
  Alternative to steps 2-3: (S)-2-Acetolactate => (R)-2,3-Dihydroxy-3-methylbutanoate. (R)-2,3-Dihydroxy-3-methylbutanoate + NADP+ <=> (S)-2-Acetolactate + NADPH + H+ (R04439, EC 1.1.1.86). Catalysed by ketol-acid reductoisomerase: Cagg_1242.
Step 4: (R)-2,3-Dihydroxy-3-methylbutanoate <=> 3-Methyl-2-oxobutanoic acid. (R)-2,3-Dihydroxy-3-methylbutanoate <=> 3-Methyl-2-oxobutanoic acid + H2O (R04441, EC 4.2.1.9). Catalysed by dihydroxy-acid dehydratase: Cagg_1109.
Step 5: 3-Methyl-2-oxobutanoic acid <=> L-Valine. Reaction R01214. No gene is listed for this step.
Step 6: New starting compound: 2-Oxobutanoate <=> (S)-2-Aceto-2-hydroxybutanoate. Pyruvate + 2-Oxobutanoate <=> (S)-2-Aceto-2-hydroxybutanoate + CO2 (R08648, EC 2.2.1.6). Catalysed by acetolactate synthase I/II/III large subunit: Cagg_1240; acetolactate synthase I/III small subunit: Cagg_1241.
Step 7: (S)-2-Aceto-2-hydroxybutanoate <=> (R)-3-Hydroxy-3-methyl-2-oxopentanoate (R05069, EC 1.1.1.86). Catalysed by ketol-acid reductoisomerase: Cagg_1242.
Step 8: (R)-3-Hydroxy-3-methyl-2-oxopentanoate <=> (R)-2,3-Dihydroxy-3-methylpentanoate. (R)-2,3-Dihydroxy-3-methylpentanoate + NADP+ <=> (R)-3-Hydroxy-3-methyl-2-oxopentanoate + NADPH + H+ (R05068, EC 1.1.1.86). Catalysed by ketol-acid reductoisomerase: Cagg_1242.
Step 9: (R)-2,3-Dihydroxy-3-methylpentanoate <=> (S)-3-Methyl-2-oxopentanoic acid. (R)-2,3-Dihydroxy-3-methylpentanoate <=> (S)-3-Methyl-2-oxopentanoic acid + H2O (R05070, EC 4.2.1.9). Catalysed by dihydroxy-acid dehydratase: Cagg_1109.
Step 10: (S)-3-Methyl-2-oxopentanoic acid <=> L-Isoleucine. Reaction R02199. No gene is listed for this step.

Lycopene biosynthesis, geranylgeranyl-PP => lycopene (module M00097, complete in this genome):
Step 1: Geranylgeranyl diphosphate <=> Prephytoene diphosphate. 2 Geranylgeranyl diphosphate <=> Diphosphate + Prephytoene diphosphate (R02065, EC 2.5.1.32). Catalysed by 15-cis-phytoene synthase: Cagg_0937.
Step 2: Prephytoene diphosphate <=> 15-cis-Phytoene. Prephytoene diphosphate <=> Diphosphate + 15-cis-Phytoene (R04218, EC 2.5.1.32). Catalysed by 15-cis-phytoene synthase: Cagg_0937.
Step 3: 15-cis-Phytoene <=> 15,9'-dicis-Phytofluene. 15-cis-Phytoene + Plastoquinone <=> 15,9'-dicis-Phytofluene + Plastoquinol (R09653, EC 1.3.5.5). Catalysed by 15-cis-phytoene desaturase: Cagg_3041.
Step 4: 15,9'-dicis-Phytofluene <=> 9,15,9'-tricis-zeta-Carotene. 15,9'-dicis-Phytofluene + Plastoquinone <=> 9,15,9'-tricis-zeta-Carotene + Plastoquinol (R09654, EC 1.3.5.5). Catalysed by 15-cis-phytoene desaturase: Cagg_3041.
Step 5: 9,15,9'-tricis-zeta-Carotene <=> 9,9'-dicis-zeta-Carotene. Reaction R09655. No gene is listed for this step.
Step 6: 9,9'-dicis-zeta-Carotene <=> 7,9,9'-tricis-Neurosporene. Reaction R09656. No gene is listed for this step.
Step 7: 7,9,9'-tricis-Neurosporene <=> 7,9,7',9'-tetracis-Lycopene. Reaction R09658. No gene is listed for this step.
Step 8: 7,9,7',9'-tetracis-Lycopene <=> Lycopene. Reaction R07512. No gene is listed for this step.
Step 9: From the product of step 2: 15-cis-Phytoene <=> all-trans-Phytofluene. 15-cis-Phytoene + Acceptor <=> all-trans-Phytofluene + Reduced acceptor (R09692, EC 1.3.99.28, 1.3.99.29, 1.3.99.31). Catalysed by phytoene desaturase: Cagg_2128, Cagg_2970.
Step 10: all-trans-Phytofluene <=> all-trans-zeta-Carotene. all-trans-Phytofluene + Acceptor <=> all-trans-zeta-Carotene + Reduced acceptor (R04787, EC 1.3.5.5, 1.3.99.28, 1.3.99.29, 1.3.99.31). Catalysed by 15-cis-phytoene desaturase: Cagg_3041; phytoene desaturase: Cagg_2128, Cagg_2970.
Step 11: all-trans-zeta-Carotene <=> all-trans-Neurosporene. all-trans-zeta-Carotene + Reduced acceptor + Oxygen <=> all-trans-Neurosporene + 2 H2O + Acceptor (R04798, EC 1.3.99.26, 1.3.99.28, 1.3.99.31). Catalysed by phytoene desaturase: Cagg_2128, Cagg_2970.
Step 12: all-trans-Neurosporene <=> Lycopene. all-trans-Neurosporene + Reduced acceptor + Oxygen <=> Lycopene + Acceptor + 2 H2O (R04800, EC 1.3.99.26, 1.3.99.31). Catalysed by phytoene desaturase: Cagg_2128, Cagg_2970.

Tryptophan biosynthesis, chorismate => tryptophan (module M00023, complete in this genome):
Step 1: Chorismate <=> Anthranilate. Chorismate + Ammonia <=> Anthranilate + Pyruvate + H2O (R00985, EC 4.1.3.27). Catalysed by anthranilate synthase component I: Cagg_2120; anthranilate synthase component II: Cagg_2749. Alternatively: Chorismate + L-Glutamine <=> Anthranilate + Pyruvate + L-Glutamate (R00986, EC 4.1.3.27). Catalysed by anthranilate synthase component I: Cagg_2120; anthranilate synthase component II: Cagg_2749.
Step 2: Anthranilate <=> N-(5-Phospho-D-ribosyl)anthranilate. N-(5-Phospho-D-ribosyl)anthranilate + Diphosphate <=> Anthranilate + 5-Phospho-alpha-D-ribose 1-diphosphate (R01073, EC 2.4.2.18). Catalysed by anthranilate phosphoribosyltransferase: Cagg_2768.
Step 3: N-(5-Phospho-D-ribosyl)anthranilate <=> 1-(2-Carboxyphenylamino)-1-deoxy-D-ribulose 5-phosphate (R03509, EC 5.3.1.24). Catalysed by phosphoribosylanthranilate isomerase: Cagg_3704.
Step 4: 1-(2-Carboxyphenylamino)-1-deoxy-D-ribulose 5-phosphate <=> Indoleglycerol phosphate. 1-(2-Carboxyphenylamino)-1-deoxy-D-ribulose 5-phosphate <=> Indoleglycerol phosphate + CO2 + H2O (R03508, EC 4.1.1.48). Catalysed by indole-3-glycerol phosphate synthase: Cagg_2300.
Step 5: Indoleglycerol phosphate <=> L-Tryptophan. L-Serine + Indoleglycerol phosphate <=> L-Tryptophan + D-Glyceraldehyde 3-phosphate + H2O (R02722, EC 4.2.1.20). Catalysed by tryptophan synthase alpha chain: Cagg_2808; tryptophan synthase beta chain: Cagg_3701; tryptophan synthase beta chain: Cagg_2123.

Glyoxylate cycle (module M00012, complete in this genome):
Step 1: Acetyl-CoA + Oxaloacetate <=> Citrate. Citrate + CoA <=> Acetyl-CoA + H2O + Oxaloacetate (R00351, EC 2.3.3.1). Catalysed by citrate synthase: Cagg_3738.
Step 2: Citrate <=> cis-Aconitate. Citrate <=> cis-Aconitate + H2O (R01325, EC 4.2.1.3). Catalysed by aconitate hydratase: Cagg_3721.
Step 3: cis-Aconitate <=> Isocitrate. Isocitrate <=> cis-Aconitate + H2O (R01900, EC 4.2.1.3). Catalysed by aconitate hydratase: Cagg_3721.
Step 4: Isocitrate <=> Glyoxylate. Isocitrate <=> Succinate + Glyoxylate (R00479, EC 4.1.3.1). Catalysed by isocitrate/methylisocitrate lyase: Cagg_0040.
Step 5: Acetyl-CoA + Glyoxylate <=> (S)-Malate. (S)-Malate + CoA <=> Acetyl-CoA + H2O + Glyoxylate (R00472, EC 2.3.3.9). Catalysed by malate synthase: Cagg_3782.
Step 6: (S)-Malate <=> Oxaloacetate. (S)-Malate + NAD+ <=> Oxaloacetate + NADH + H+ (R00342, EC 1.1.1.37). Catalysed by malate dehydrogenase: Cagg_2290.

Leucine biosynthesis, 2-oxoisovalerate => 2-oxoisocaproate (module M00432, complete in this genome):
Step 1: 3-Methyl-2-oxobutanoic acid + Acetyl-CoA <=> alpha-Isopropylmalate. alpha-Isopropylmalate + CoA <=> Acetyl-CoA + 3-Methyl-2-oxobutanoic acid + H2O (R01213, EC 2.3.3.13). Catalysed by 2-isopropylmalate synthase: Cagg_1243.
Step 2: alpha-Isopropylmalate <=> (2R,3S)-3-Isopropylmalate. alpha-Isopropylmalate <=> 2-Isopropylmaleate + H2O (R03968, EC 4.2.1.33). Catalysed by 3-isopropylmalate/(R)-2-methylmalate dehydratase large subunit: Cagg_1245; 3-isopropylmalate/(R)-2-methylmalate dehydratase small subunit: Cagg_1246. Then: (2R,3S)-3-Isopropylmalate <=> 2-Isopropylmaleate + H2O (R04001, EC 4.2.1.33). Catalysed by 3-isopropylmalate/(R)-2-methylmalate dehydratase large subunit: Cagg_1245; 3-isopropylmalate/(R)-2-methylmalate dehydratase small subunit: Cagg_1246.
Step 3: (2R,3S)-3-Isopropylmalate => 4-Methyl-2-oxopentanoate. (2R,3S)-3-Isopropylmalate + NAD+ <=> (2S)-2-Isopropyl-3-oxosuccinate + NADH + H+ (R04426, EC 1.1.1.85). Catalysed by 3-isopropylmalate dehydrogenase: Cagg_0588. Then: 4-Methyl-2-oxopentanoate + CO2 <=> (2S)-2-Isopropyl-3-oxosuccinate (R01652). Non-enzymatic.

C10-C20 isoprenoid biosynthesis, bacteria (module M00364, complete in this genome):
Step 1: Dimethylallyl diphosphate + Isopentenyl diphosphate <=> Geranyl diphosphate. Dimethylallyl diphosphate + Isopentenyl diphosphate <=> Diphosphate + Geranyl diphosphate (R01658, EC 2.5.1.1). Catalysed by geranylgeranyl diphosphate synthase, type I: Cagg_1604.
Step 2: Geranyl diphosphate + Isopentenyl diphosphate <=> trans,trans-Farnesyl diphosphate. Geranyl diphosphate + Isopentenyl diphosphate <=> Diphosphate + trans,trans-Farnesyl diphosphate (R02003, EC 2.5.1.10). Catalysed by geranylgeranyl diphosphate synthase, type I: Cagg_1604.
Step 3: trans,trans-Farnesyl diphosphate + Isopentenyl diphosphate <=> Geranylgeranyl diphosphate. trans,trans-Farnesyl diphosphate + Isopentenyl diphosphate <=> Diphosphate + Geranylgeranyl diphosphate (R02061, EC 2.5.1.29). Catalysed by geranylgeranyl diphosphate synthase, type I: Cagg_1604.

Cysteine biosynthesis, serine => cysteine (module M00021, complete in this genome):
Step 1: L-Serine <=> O-Acetyl-L-serine. L-Serine + Acetyl-CoA <=> O-Acetyl-L-serine + CoA (R00586, EC 2.3.1.30). Catalysed by serine O-acetyltransferase: Cagg_2375.
Step 2: O-Acetyl-L-serine + Hydrogen sulfide <=> L-Cysteine. O-Acetyl-L-serine + Hydrogen sulfide <=> L-Cysteine + Acetate (R00897, EC 2.5.1.47). Catalysed by cysteine synthase: Cagg_2021.

dTDP-L-Rha biosynthesis, Glc-1P => dTDP-L-Rha (module M00793, complete in this genome):
Step 1: D-Glucose 1-phosphate <=> dTDP-glucose. dTTP + D-Glucose 1-phosphate <=> Diphosphate + dTDP-glucose (R02328, EC 2.7.7.24). Catalysed by glucose-1-phosphate thymidylyltransferase: Cagg_2775; UDP-N-acetylglucosamine diphosphorylase / glucose-1-phosphate thymidylyltransferase / UDP-N-acetylgalactosamine diphosphorylase / glucosamine-1-phosphate N-acetyltransferase / galactosamine-1-phosphate N-acetyltransferase: Cagg_2516.
Step 2: dTDP-glucose <=> dTDP-4-oxo-6-deoxy-D-glucose. Reaction R06513. No gene is listed for this step.
Step 3: dTDP-4-oxo-6-deoxy-D-glucose <=> dTDP-4-dehydro-beta-L-rhamnose (R06514, EC 5.1.3.13). Catalysed by dTDP-4-dehydrorhamnose 3,5-epimerase: Cagg_2146.
Step 4: dTDP-4-dehydro-beta-L-rhamnose <=> dTDP-L-rhamnose. Reaction R02777. No gene is listed for this step.

Heme biosynthesis, plants and bacteria, glutamate => heme (module M00121, partly present):
Step 1: L-Glutamate <=> L-Glutamyl-tRNA(Glu). tRNA(Glu) + L-Glutamate + ATP <=> L-Glutamyl-tRNA(Glu) + Diphosphate + AMP (R05578, EC 6.1.1.17). Catalysed by glutamyl-tRNA synthetase: Cagg_2273.
Step 2: L-Glutamyl-tRNA(Glu) <=> (S)-4-Amino-5-oxopentanoate. L-Glutamyl-tRNA(Glu) + NADPH + H+ <=> (S)-4-Amino-5-oxopentanoate + tRNA(Glu) + NADP+ (R04109, EC 1.2.1.70). Catalysed by glutamyl-tRNA reductase: Cagg_1288.
Step 3: (S)-4-Amino-5-oxopentanoate <=> 5-Aminolevulinate. 5-Aminolevulinate <=> (S)-4-Amino-5-oxopentanoate (R02272, EC 5.4.3.8). Catalysed by glutamate-1-semialdehyde 2,1-aminomutase: Cagg_1293.
Step 4: 5-Aminolevulinate <=> Porphobilinogen. 2 5-Aminolevulinate <=> Porphobilinogen + 2 H2O (R00036, EC 4.2.1.24). Catalysed by porphobilinogen synthase: Cagg_1291.
Step 5: Porphobilinogen <=> Hydroxymethylbilane. 4 Porphobilinogen + H2O <=> Hydroxymethylbilane + 4 Ammonia (R00084, EC 2.5.1.61). Catalysed by hydroxymethylbilane synthase: Cagg_1289.
Step 6: Hydroxymethylbilane <=> Uroporphyrinogen III. Hydroxymethylbilane <=> Uroporphyrinogen III + H2O (R03165, EC 4.2.1.75). Catalysed by uroporphyrinogen-III synthase: Cagg_1290.
Step 7: Uroporphyrinogen III <=> Coproporphyrinogen III. Uroporphyrinogen III <=> Coproporphyrinogen III + 4 CO2 (R03197, EC 4.1.1.37). Catalysed by uroporphyrinogen decarboxylase: Cagg_1292.
Step 8: Coproporphyrinogen III <=> Protoporphyrinogen IX. Coproporphyrinogen III + Oxygen <=> Protoporphyrinogen IX + 2 CO2 + 2 H2O (R03220, EC 1.3.3.3). Catalysed by coproporphyrinogen III oxidase: Cagg_1294. Alternatively: Coproporphyrinogen III + 2 S-Adenosyl-L-methionine <=> Protoporphyrinogen IX + 2 CO2 + 2 L-Methionine + 2 5'-Deoxyadenosine (R06895, EC 1.3.98.3). Catalysed by oxygen-independent coproporphyrinogen III oxidase: Cagg_3368.
Step 9: Protoporphyrinogen IX <=> Protoporphyrin. Protoporphyrinogen IX + 3 Oxygen <=> Protoporphyrin + 3 Hydrogen peroxide (R03222, EC 1.3.3.4). Catalysed by protoporphyrinogen/coproporphyrinogen III oxidase: Cagg_3367.
Step 10: Protoporphyrin <=> Heme. Reaction R00310. No gene is listed for this step.

Riboflavin biosynthesis, plants and bacteria, GTP => riboflavin/FMN/FAD (module M00125, partly present):
Step 1: GTP <=> 2,5-Diamino-6-(5-phospho-D-ribosylamino)pyrimidin-4(3H)-one. GTP + 4 H2O <=> Formate + 2,5-Diamino-6-(5-phospho-D-ribosylamino)pyrimidin-4(3H)-one + 2 Orthophosphate (R00425, EC 3.5.4.25). Catalysed by GTP cyclohydrolase II: Cagg_1299.
Step 2: 2,5-Diamino-6-(5-phospho-D-ribosylamino)pyrimidin-4(3H)-one <=> 5-Amino-6-(5'-phosphoribosylamino)uracil. 2,5-Diamino-6-(5-phospho-D-ribosylamino)pyrimidin-4(3H)-one + H2O <=> 5-Amino-6-(5'-phosphoribosylamino)uracil + Ammonia (R03459, EC 3.5.4.26). Catalysed by diaminohydroxyphosphoribosylaminopyrimidine deaminase / 5-amino-6-(5-phosphoribosylamino)uracil reductase: Cagg_2639.
Step 3: 5-Amino-6-(5'-phosphoribosylamino)uracil <=> 5-Amino-6-(5'-phospho-D-ribitylamino)uracil. 5-Amino-6-(5'-phospho-D-ribitylamino)uracil + NADP+ <=> 5-Amino-6-(5'-phosphoribosylamino)uracil + NADPH + H+ (R03458, EC 1.1.1.193). Catalysed by diaminohydroxyphosphoribosylaminopyrimidine deaminase / 5-amino-6-(5-phosphoribosylamino)uracil reductase: Cagg_2639.
Step 4: 5-Amino-6-(5'-phospho-D-ribitylamino)uracil <=> 5-Amino-6-(1-D-ribitylamino)uracil. Reaction R07280. No gene is listed for this step.
Step 5: New starting compound: D-Ribulose 5-phosphate <=> L-3,4-Dihydroxybutan-2-one 4-phosphate. D-Ribulose 5-phosphate <=> L-3,4-Dihydroxybutan-2-one 4-phosphate + Formate (R07281, EC 4.1.99.12). Catalysed by 3,4-dihydroxy 2-butanone 4-phosphate synthase: Cagg_2641.
Step 6: 5-Amino-6-(1-D-ribitylamino)uracil + L-3,4-Dihydroxybutan-2-one 4-phosphate <=> 6,7-Dimethyl-8-(D-ribityl)lumazine. 5-Amino-6-(1-D-ribitylamino)uracil + L-3,4-Dihydroxybutan-2-one 4-phosphate <=> 6,7-Dimethyl-8-(D-ribityl)lumazine + 2 H2O + Orthophosphate (R04457, EC 2.5.1.78). Catalysed by 6,7-dimethyl-8-ribityllumazine synthase: Cagg_2642.
Step 7: 6,7-Dimethyl-8-(D-ribityl)lumazine <=> Riboflavin. 2 6,7-Dimethyl-8-(D-ribityl)lumazine <=> Riboflavin + 5-Amino-6-(1-D-ribitylamino)uracil (R00066, EC 2.5.1.9). Catalysed by riboflavin synthase: Cagg_2640.
Step 8: Riboflavin <=> FMN. ATP + Riboflavin <=> ADP + FMN (R00549, EC 2.7.1.26). Catalysed by riboflavin kinase / FMN adenylyltransferase: Cagg_3769.
Step 9: FMN <=> FAD. ATP + FMN <=> Diphosphate + FAD (R00161, EC 2.7.7.2). Catalysed by riboflavin kinase / FMN adenylyltransferase: Cagg_3769.

Menaquinone biosynthesis, chorismate (+ polyprenyl-PP) => menaquinol (module M00116, partly present):
Step 1: Chorismate <=> Isochorismate (R01717, EC 5.4.4.2). Catalysed by menaquinone-specific isochorismate synthase: Cagg_0219.
Step 2: Isochorismate <=> 2-Succinyl-5-enolpyruvyl-6-hydroxy-3-cyclohexene-1-carboxylate. Isochorismate + 2-Oxoglutarate <=> 2-Succinyl-5-enolpyruvyl-6-hydroxy-3-cyclohexene-1-carboxylate + CO2 (R08165, EC 2.2.1.9). Catalysed by 2-succinyl-5-enolpyruvyl-6-hydroxy-3-cyclohexene-1-carboxylate synthase: Cagg_0220.
Step 3: 2-Succinyl-5-enolpyruvyl-6-hydroxy-3-cyclohexene-1-carboxylate <=> (1R,6R)-6-Hydroxy-2-succinylcyclohexa-2,4-diene-1-carboxylate. 2-Succinyl-5-enolpyruvyl-6-hydroxy-3-cyclohexene-1-carboxylate <=> (1R,6R)-6-Hydroxy-2-succinylcyclohexa-2,4-diene-1-carboxylate + Pyruvate (R08166, EC 4.2.99.20). Catalysed by 2-succinyl-6-hydroxy-2,4-cyclohexadiene-1-carboxylate synthase: Cagg_1168.
Step 4: (1R,6R)-6-Hydroxy-2-succinylcyclohexa-2,4-diene-1-carboxylate <=> 2-Succinylbenzoate. 2-Succinylbenzoate + H2O <=> (1R,6R)-6-Hydroxy-2-succinylcyclohexa-2,4-diene-1-carboxylate (R04031, EC 4.2.1.113). Catalysed by o-succinylbenzoate synthase: Cagg_2645.
Step 5: 2-Succinylbenzoate <=> 2-Succinylbenzoyl-CoA. ATP + 2-Succinylbenzoate + CoA <=> AMP + Diphosphate + 2-Succinylbenzoyl-CoA (R04030, EC 6.2.1.26). Catalysed by o-succinylbenzoate---CoA ligase: Cagg_1159.
Step 6: 2-Succinylbenzoyl-CoA <=> 1,4-Dihydroxy-2-naphthoyl-CoA. 2-Succinylbenzoyl-CoA <=> 1,4-Dihydroxy-2-naphthoyl-CoA + H2O (R07263, EC 4.1.3.36). Catalysed by naphthoate synthase: Cagg_1162.
Step 7: 1,4-Dihydroxy-2-naphthoyl-CoA <=> 1,4-Dihydroxy-2-naphthoate. Reaction R07262. No gene is listed for this step.
Step 8: 1,4-Dihydroxy-2-naphthoate + all-trans-Polyprenyl diphosphate <=> Demethylmenaquinol. all-trans-Polyprenyl diphosphate + 1,4-Dihydroxy-2-naphthoate <=> Demethylmenaquinol + Diphosphate + CO2 (R10757, EC 2.5.1.74). Catalysed by 1,4-dihydroxy-2-naphthoate polyprenyltransferase: Cagg_1161.
Step 9: Demethylmenaquinol <=> Menaquinol. Demethylmenaquinol + S-Adenosyl-L-methionine <=> Menaquinol + S-Adenosyl-L-homocysteine (R09736, EC 2.1.1.163). Catalysed by demethylmenaquinone methyltransferase / 2-methoxy-6-polyprenyl-1,4-benzoquinol methylase: Cagg_0166.

Shikimate pathway, phosphoenolpyruvate + erythrose-4P => chorismate (module M00022, partly present):
Step 1: Phosphoenolpyruvate + D-Erythrose 4-phosphate <=> 2-Dehydro-3-deoxy-D-arabino-heptonate 7-phosphate. Phosphoenolpyruvate + D-Erythrose 4-phosphate + H2O <=> 2-Dehydro-3-deoxy-D-arabino-heptonate 7-phosphate + Orthophosphate (R01826, EC 2.5.1.54). Catalysed by 3-deoxy-7-phosphoheptulonate synthase: Cagg_1819.
Step 2: 2-Dehydro-3-deoxy-D-arabino-heptonate 7-phosphate <=> 3-Dehydroquinate. 2-Dehydro-3-deoxy-D-arabino-heptonate 7-phosphate <=> 3-Dehydroquinate + Orthophosphate (R03083, EC 4.2.3.4). Catalysed by 3-dehydroquinate synthase: Cagg_1562.
Step 3: 3-Dehydroquinate <=> 3-Dehydroshikimate. 3-Dehydroquinate <=> 3-Dehydroshikimate + H2O (R03084, EC 4.2.1.10). Catalysed by 3-dehydroquinate dehydratase II: Cagg_3151.
Step 4: 3-Dehydroshikimate <=> Shikimate. Reaction R02413. No gene is listed for this step.
Step 5: Shikimate <=> Shikimate 3-phosphate. ATP + Shikimate <=> ADP + Shikimate 3-phosphate (R02412, EC 2.7.1.71). Catalysed by shikimate kinase: Cagg_0768.
Step 6: Shikimate 3-phosphate <=> 5-O-(1-Carboxyvinyl)-3-phosphoshikimate. Phosphoenolpyruvate + Shikimate 3-phosphate <=> Orthophosphate + 5-O-(1-Carboxyvinyl)-3-phosphoshikimate (R03460, EC 2.5.1.19). Catalysed by 3-phosphoshikimate 1-carboxyvinyltransferase: Cagg_0117.
Step 7: 5-O-(1-Carboxyvinyl)-3-phosphoshikimate <=> Chorismate. 5-O-(1-Carboxyvinyl)-3-phosphoshikimate <=> Chorismate + Orthophosphate (R01714, EC 4.2.3.5). Catalysed by chorismate synthase: Cagg_3801.

C5 isoprenoid biosynthesis, mevalonate pathway, archaea (module M00849, partly present):
Step 1: Acetyl-CoA <=> Acetoacetyl-CoA. 2 Acetyl-CoA <=> CoA + Acetoacetyl-CoA (R00238, EC 2.3.1.16, 2.3.1.9). Catalysed by acetyl-CoA C-acetyltransferase: Cagg_1143, Cagg_1950, Cagg_2466; acetyl-CoA acyltransferase: Cagg_0348.
Step 2: Acetoacetyl-CoA + Acetyl-CoA <=> (S)-3-Hydroxy-3-methylglutaryl-CoA. (S)-3-Hydroxy-3-methylglutaryl-CoA + CoA <=> Acetyl-CoA + H2O + Acetoacetyl-CoA (R01978, EC 2.3.3.10). Catalysed by hydroxymethylglutaryl-CoA synthase: Cagg_1142.
Step 3: (S)-3-Hydroxy-3-methylglutaryl-CoA <=> (R)-Mevalonate. (R)-Mevalonate + CoA + 2 NAD+ <=> (S)-3-Hydroxy-3-methylglutaryl-CoA + 2 NADH + 2 H+ (R02081, EC 1.1.1.88). Catalysed by hydroxymethylglutaryl-CoA reductase: Cagg_1141.
Step 4: (R)-Mevalonate <=> (R)-5-Phosphomevalonate. ATP + (R)-Mevalonate <=> ADP + (R)-5-Phosphomevalonate (R02245, EC 2.7.1.36). Catalysed by mevalonate kinase: Cagg_2461.
Step 5: (R)-5-Phosphomevalonate <=> trans-Anhydromevalonate 5-phosphate. Reaction R12894. No gene is listed for this step.
Step 6: trans-Anhydromevalonate 5-phosphate <=> Isopentenyl phosphate. Reaction R12895. No gene is listed for this step.
Step 7: From the product of step 3: (R)-Mevalonate <=> (R)-Mevalonate 3-phosphate. Reaction R10779. No gene is listed for this step.
Step 8: (R)-Mevalonate 3-phosphate <=> (R)-Mevalonate 3,5-bisphosphate. Reaction R10780. No gene is listed for this step.
Step 9: (R)-Mevalonate 3,5-bisphosphate <=> Isopentenyl phosphate. Reaction R10781. No gene is listed for this step.
Step 10: Isopentenyl phosphate <=> Isopentenyl diphosphate. ATP + Isopentenyl phosphate <=> ADP + Isopentenyl diphosphate (R10093, EC 2.7.4.26). Catalysed by isopentenyl phosphate kinase: Cagg_3216.
Step 11: Isopentenyl diphosphate <=> Dimethylallyl diphosphate (R01123, EC 5.3.3.2). Catalysed by isopentenyl-diphosphate Delta-isomerase: Cagg_0435.

Trehalose biosynthesis, D-glucose-1P => trehalose (module M00565, partly present):
Step 1: D-Glucose 1-phosphate <=> ADP-glucose. ATP + D-Glucose 1-phosphate <=> Diphosphate + ADP-glucose (R00948, EC 2.7.7.27). Catalysed by glucose-1-phosphate adenylyltransferase: Cagg_3797.
Step 2: ADP-glucose <=> Amylose. Reaction R02421. No gene is listed for this step.
Step 3: Amylose <=> Starch (R02110, EC 2.4.1.18). Catalysed by 1,4-alpha-glucan branching enzyme: Cagg_2091.
Step 4: Starch <=> Maltodextrin. Starch + n H2O <=> (n+1) Maltodextrin (R11261, EC 3.2.1.68). Catalysed by isoamylase: Cagg_3752.
Step 5: Maltodextrin <=> 1-alpha-D-[(1->4)-alpha-D-Glucosyl](n-1)-alpha-D-glucopyranoside (R01824, EC 5.4.99.15). Catalysed by (1->4)-alpha-D-glucan 1-alpha-D-glucosylmutase: Cagg_2094.
Step 6: 1-alpha-D-[(1->4)-alpha-D-Glucosyl](n-1)-alpha-D-glucopyranoside <=> alpha,alpha-Trehalose. 1-alpha-D-[(1->4)-alpha-D-Glucosyl](n-1)-alpha-D-glucopyranoside + H2O <=> alpha,alpha-Trehalose + Maltodextrin (R11256, EC 3.2.1.141). Catalysed by maltooligosyltrehalose trehalohydrolase: Cagg_2092.

Ornithine-ammonia cycle (module M00978, partly present):
Step 1: Ammonia <=> L-Glutamine. ATP + L-Glutamate + Ammonia <=> ADP + Orthophosphate + L-Glutamine (R00253, EC 6.3.1.2). Catalysed by glutamine synthetase: Cagg_0422, Cagg_1793, Cagg_2657.
Step 2: L-Glutamine <=> Carbamoyl phosphate. 2 ATP + L-Glutamine + HCO3- + H2O <=> 2 ADP + Orthophosphate + L-Glutamate + Carbamoyl phosphate (R00575, EC 6.3.5.5). Catalysed by carbamoyl-phosphate synthase large subunit: Cagg_2456; carbamoyl-phosphate synthase small subunit: Cagg_2643.
